One subsystem of unknown_taxon_SEED_model (freiburgermsu/CommScores), a genome-scale metabolic model of an organism or community that the file does not name: 11 reactions and 21 genes.
The model file names no subsystems; reactions are grouped by the subsystem or pathway that their identifiers have in BiGG, VMH, KEGG or MetaCyc, so a group may be only a fragment of its pathway.

- NAD + L-Malate <=> NADH + Oxaloacetate + H+ in the cytosol. (S)-malate:NAD+ oxidoreductase (EC 1.1.1.299, 1.1.1.37), encoded by PAg3_S12_assembly.RAST.CDS.4555 or PAg3_S12_assembly.RAST.CDS.4555_mRNA.
- H2O + Acetyl-CoA + Oxaloacetate => CoA + H+ + Citrate in the cytosol. acetyl CoA oxaloacetate C acetyltransferase thioester hydrolysing (EC 2.3.3.1, 2.3.3.16, 2.3.3.3), encoded by PAg3_S12_assembly.RAST.CDS.2978 or PAg3_S12_assembly.RAST.CDS.2978_mRNA.
- Citrate <=> H2O + cis-Aconitate in the cytosol. citrate hydro lyase cis aconitate forming (EC 4.2.1.3, 4.2.1.4), encoded by PAg3_S12_assembly.RAST.CDS.1301 or (PAg3_S12_assembly.RAST.CDS.355 or PAg3_S12_assembly.RAST.CDS.355_mRNA).
- Isocitrate <=> H2O + cis-Aconitate in the cytosol. isocitrate hydro lyase cis aconitate forming (EC 4.2.1.3), encoded by PAg3_S12_assembly.RAST.CDS.1301 or (PAg3_S12_assembly.RAST.CDS.355 or PAg3_S12_assembly.RAST.CDS.355_mRNA).
- ATP + CoA + Succinate <=> ADP + Phosphate + Succinyl-CoA in the cytosol. Succinate:CoA ligase (ADP-forming) (EC 6.2.1.5), encoded by (PAg3_S12_assembly.RAST.CDS.2970 or PAg3_S12_assembly.RAST.CDS.2970_mRNA) and (PAg3_S12_assembly.RAST.CDS.2971 or PAg3_S12_assembly.RAST.CDS.2971_mRNA).
- Succinyl-CoA + Dihydrolipoamide <=> CoA + S-Succinyldihydrolipoamide in the cytosol. succinyl-CoA:enzyme N6-(dihydrolipoyl)lysine S-succinyltransferase (EC 2.3.1.61), encoded by PAg3_S12_assembly.RAST.CDS.2972 or PAg3_S12_assembly.RAST.CDS.2972_mRNA.
- Lipoamide + 3-Carboxy-1-hydroxypropyl-ThPP <=> TPP + S-Succinyldihydrolipoamide in the cytosol. 3-Carboxy-1-hydroxypropyl-ThPP:lipoamde (EC 1.2.4.2), encoded by PAg3_S12_assembly.RAST.CDS.2973 or PAg3_S12_assembly.RAST.CDS.2973_mRNA.
- 2-Oxoglutarate + TPP + H+ => CO2 + 3-Carboxy-1-hydroxypropyl-ThPP in the cytosol. 2-Oxoglutarate:Thiamin diphosphate 2-oxidoreductase(decarboxylating (EC 1.2.4.2), encoded by PAg3_S12_assembly.RAST.CDS.2973 or PAg3_S12_assembly.RAST.CDS.2973_mRNA.
- L-Malate <=> H2O + Fumarate in the cytosol. S malate hydro lyase fumarate forming (EC 4.2.1.2), encoded by (PAg3_S12_assembly.RAST.CDS.1875 or PAg3_S12_assembly.RAST.CDS.1875_mRNA) or (PAg3_S12_assembly.RAST.CDS.593 or PAg3_S12_assembly.RAST.CDS.593_mRNA).
- NADP + Isocitrate <=> NADPH + H+ + Oxalosuccinate in the cytosol. Isocitrate:NADP+ oxidoreductase (decarboxylating) (EC 1.1.1.42), encoded by PAg3_S12_assembly.RAST.CDS.2253 or PAg3_S12_assembly.RAST.CDS.2253_mRNA.
- H+ + Oxalosuccinate => CO2 + 2-Oxoglutarate in the cytosol. oxalosuccinate carboxy lyase 2 oxoglutarate forming (EC 1.1.1.42, 4.1.1.-), encoded by PAg3_S12_assembly.RAST.CDS.2253 or PAg3_S12_assembly.RAST.CDS.2253_mRNA.

Subsystem: Citrate cycle (TCA cycle)